One subsystem of Path2Models BMID000000140653, a genome-scale metabolic model of Shigella flexneri 2a str. 301: 28 reactions and 69 genes.
The model assigns no subsystems; reactions are grouped by the KEGG pathway of their KEGG reaction, so a group may be only a fragment of its pathway. Arrows are two-way because the pipeline did not curate directions.

1. Succinate:CoA ligase (ADP-forming), EC 6.2.1.4, 6.2.1.5
   ADP + phosphate + succinyl-CoA(5-) ⇌ CoA + succinate(2-) + ATP  (intracellular)
   Genes: sucD [SF0568] or sucC [SF0569]
   KEGG R00405

2. Succinate:(acceptor) oxidoreductase, EC 1.3.5.1, 1.3.99.1
   H(+) + succinate(2-) + FAD ⇌ H(+) + FADH2 + fumarate(2-)  (intracellular)
   Genes: sdhB [SF0573] or sdhA [SF0574] or sdhD [SF0575] or sdhC [SF0576] or frdD [SF4309] or frdC [SF4310] or frdB [SF4311] or frdA [SF4312]
   KEGG R00408

3. (S)-malate hydro-lyase (fumarate-forming), EC 4.2.1.2
   H2O + fumarate(2-) ⇌ (S)-malate  (intracellular)
   Genes: fumC [SF1634] or fumA [SF1635] or fumB [SF4101] or MetaCyc_GD39_219638_MONOMER
   KEGG R01082

4. (S)-malate:NAD+ oxidoreductase, EC 1.1.1.299, 1.1.1.37, 1.1.1.38
   H(+) + NADH(2-) + oxaloacetate ⇌ NAD(+) + (S)-malate  (intracellular)
   Genes: mdh [SF3276] or MetaCyc_GD39_221327_MONOMER
   KEGG R00342

5. succinyl-CoA:malate CoA-transferase, EC 2.8.3.-
   succinyl-CoA(5-) + (S)-malate ⇌ (S)-malyl-CoA + succinate(2-)  (intracellular)
   Genes: sucD [SF0568] or sucC [SF0569]
   KEGG R00406

6. (3S)-3-carboxy-3-hydroxypropanoyl-CoA glyoxylate-lyase (acetyl-CoA-forming), EC 4.1.3.24
   acetyl-CoA(4-) + glyoxylate ⇌ (S)-malyl-CoA  (intracellular)
   KEGG R00473

7. (S)-3-Hydroxybutanoyl-CoA:NAD+ oxidoreductase, EC 1.1.1.157, 1.1.1.211, 1.1.1.35
   H(+) + NADH(2-) + acetoacetyl-CoA(4-) ⇌ (S)-3-hydroxybutanoyl-CoA(4-) + NAD(+)  (intracellular)
   Genes: fadJ [SF2419] or fadB [SF3922]
   KEGG R01975

8. (S)-3-Hydroxybutanoyl-CoA hydro-lyase, EC 4.2.1.-, 4.2.1.116, 4.2.1.17, 4.2.1.55
   H2O + crotonoyl-CoA(4-) ⇌ (S)-3-hydroxybutanoyl-CoA(4-)  (intracellular)
   Genes: fadJ [SF2419] or fadB [SF3922]
   KEGG R03026

9. 5-methyltetrahydrofolate:NAD+ oxidoreductase, EC 1.5.1.20
   H(+) + NADH(2-) + (6R)-5,10-methylenetetrahydrofolate ⇌ 5-methyltetrahydrofolate(2-) + NAD(+)  (intracellular)
   Genes: metF [SF4019] or MetaCyc_GD39_222053_MONOMER
   KEGG R07168

10. isocitrate hydro-lyase (cis-aconitate-forming), EC 4.2.1.3
   H2O + cis-aconitate(3-) ⇌ isocitrate(3-)  (intracellular)
   Genes: acnB [SF0115] or ybhJ [SF0892] or acnA [SF1280]
   KEGG R01900

11. Isocitrate:NADP+ oxidoreductase (decarboxylating), EC 1.1.1.42
   CO(2) + 2-oxoglutarate + NADPH ⇌ NADP(+) + isocitrate(3-)  (intracellular)
   Genes: icdA [SF1155]
   KEGG R00267

12. 3-hydroxypropionate:NADP+ oxidoreductase, EC 1.1.1.-, 1.1.1.298
   H(+) + 3-oxopropanoate + NADPH ⇌ NADP(+) + 3-hydroxypropanoate  (intracellular)
   Genes: ydfG [SF1556] or SF1011
   KEGG R09289

13. 5,10-methylenetetrahydrofolate:NADP+ oxidoreductase, EC 1.5.1.5
   (6R)-5,10-methylenetetrahydrofolate + NADP(+) ⇌ (6R)-5,10-methenyltetrahydrofolate + NADPH  (intracellular)
   Genes: folD [SF0460]
   KEGG R01220

14. 5,10-Methenyltetrahydrofolate 5-hydrolase (decyclizing), EC 3.5.4.9, 6.3.4.3
   H2O + (6R)-5,10-methenyltetrahydrofolate ⇌ H(+) + 10-formyltetrahydrofolate(2-)  (intracellular)
   Genes: folD [SF0460]
   KEGG R01655

15. Formate:tetrahydrofolate ligase (ADP-forming), EC 3.5.4.9, 6.3.4.3
   ATP + formate + (6S)-5,6,7,8-tetrahydrofolate ⇌ 10-formyltetrahydrofolate(2-) + ADP + phosphate  (intracellular)
   Genes: purT [SF1859] or purN [SF2544] or purH [SF4078]
   KEGG R00943

16. formate:NADP+ oxidoreductase, EC 1.2.1.2, 1.2.1.43
   formate + NADP(+) ⇌ CO(2) + NADPH  (intracellular)
   Genes: fdnI [SF1749] or fdnH [SF1750] or fdnG [SF1751] or fdoI [SF3968] or fdoH [SF3969] or fdoG [SF3970]
   KEGG R00134

17. phosphate:oxaloacetate carboxy-lyase (adding phosphate;phosphoenolpyruvate-forming), EC 4.1.1.31
   H(+) + oxaloacetate + phosphate ⇌ CO(2) + H2O + phosphoenolpyruvate  (intracellular)
   Genes: ppc [SF4033] or pckA [SF3422]
   KEGG R00345

18. pyruvate:ferredoxin 2-oxidoreductase (CoA-acetylating), EC 1.2.7.-, 1.2.7.1
   H(+) + CO(2) + reduced ferredoxin + acetyl-CoA(4-) ⇌ CoA + oxidized ferredoxin + pyruvate  (intracellular)
   Genes: aceE [SF0111] or aceF [SF0112] or lpdA [SF0113] or ybiW [SF0773] or pflB [SF0898] or tdcE [SF3154] or pflD [SF4028] or ydbK [SF1822]
   KEGG R01196

19. 2-oxoglutarate:ferredoxin oxidoreductase (decarboxylating), EC 1.2.7.3
   2 H(+) + CO(2) + 2 reduced ferredoxin + succinyl-CoA(5-) ⇌ CoA + 2 oxidized ferredoxin + 2-oxoglutarate  (intracellular)
   Genes: lpdA [SF0113] or sucB [SF0570] or sucA [SF0571]
   KEGG R01197

20. ATP:pyruvate,water phosphotransferase, EC 2.7.9.2
   H2O + pyruvate + ATP ⇌ 2 H(+) + AMP + phosphoenolpyruvate + phosphate  (intracellular)
   Genes: ppsA [SF1528] or pykF [SF1705] or pykA [SF1864] or MetaCyc_GD39_219530_MONOMER
   KEGG R00199

21. citrate hydro-lyase (cis-aconitate-forming), EC 4.2.1.3, 4.2.1.4
   H2O + cis-aconitate(3-) ⇌ citrate  (intracellular)
   Genes: acnB [SF0115] or ybhJ [SF0892] or acnA [SF1280] or MetaCyc_GD39_218085_MONOMER or MetaCyc_GD39_219282_MONOMER
   KEGG R01325

22. acetyl-CoA:oxaloacetate C-acetyltransferase [(pro-S)-carboxymethyl-forming, ADP-phosphorylating], EC 2.3.3.8, 4.1.3.6
   CoA + citrate + ATP ⇌ acetyl-CoA(4-) + oxaloacetate + ADP + phosphate  (intracellular)
   Genes: gltA [SF0577] or citF [SF0532] or citE [SF0533] or citD [SF0534]
   KEGG R00352

23. Acetyl-CoA:acetyl-CoA C-acetyltransferase, EC 2.3.1.16, 2.3.1.9
   CoA + acetoacetyl-CoA(4-) ⇌ 2 acetyl-CoA(4-)  (intracellular)
   Genes: yqeF [SF2854]
   KEGG R00238

24. acetyl-CoA:phosphate acetyltransferase, EC 2.3.1.8
   CoA + acetyl phosphate(2-) ⇌ acetyl-CoA(4-) + phosphate  (intracellular)
   Genes: pta [SF2373] or MetaCyc_GD39_220396_MONOMER
   KEGG R00230

25. Acetyl-CoA:carbon-dioxide ligase (ADP-forming), EC 6.4.1.2
   H(+) + malonyl-CoA(5-) + ADP + phosphate ⇌ acetyl-CoA(4-) + ATP + bicarbonate  (intracellular)
   Genes: accA [SF0175] or accD [SF2392] or accB [SF3293] or accC [SF3294]
   KEGG R00742

26. (R)-Methylmalonyl-CoA CoA-carbonylmutase, EC 5.4.99.2
   succinyl-CoA(5-) ⇌ (R)-methylmalonyl-CoA(5-)  (intracellular)
   Genes: sbm [SF2902]
   KEGG R00833

27. 3-Hydroxypropionyl-CoA hydro-lyase, EC 4.2.1.116, 4.2.1.17
   H2O + acryloyl-CoA(4-) ⇌ 3-hydroxypropanoyl-CoA(4-)  (intracellular)
   Genes: fadJ [SF2419] or fadB [SF3922]
   KEGG R03045

28. ATP:acetate phosphotransferase, EC 2.7.2.1, 2.7.2.15
   acetyl phosphate(2-) + ADP ⇌ acetate + ATP  (intracellular)
   Genes: ackA [SF2372] or MetaCyc_GD39_221204_MONOMER or MetaCyc_GD39_220395_MONOMER
   KEGG R00315

Genes: sucD, sucC, fumC, fumA, fumB, MetaCyc_GD39_219638_MONOMER, acnB, ybhJ, acnA, MetaCyc_GD39_218085_MONOMER, MetaCyc_GD39_219282_MONOMER, mdh, MetaCyc_GD39_221327_MONOMER, fadJ, fadB, yqeF, ydfG, SF1011, sbm, pta, MetaCyc_GD39_220396_MONOMER, ackA, MetaCyc_GD39_221204_MONOMER, MetaCyc_GD39_220395_MONOMER, icdA, ppc, pckA, ppsA, pykF, pykA, MetaCyc_GD39_219530_MONOMER, accA, accD, accB, accC, sdhB, sdhA, sdhD, sdhC, frdD, frdC, frdB, frdA, metF, MetaCyc_GD39_222053_MONOMER, folD, purT, purN, purH, aceE, aceF, lpdA, ybiW, pflB, tdcE, pflD, ydbK, gltA, citF, citE, citD, sucB, sucA, fdnI, fdnH, fdnG, fdoI, fdoH, fdoG

Subsystem: Carbon fixation pathways in prokaryotes